Path2Models BMID000000140216: Nicotinate and nicotinamide metabolism
Organism: Staphylococcus aureus (strain bovine RF122 / ET3-1)
18 reactions and 18 genes.
The model assigns no subsystems; reactions are grouped by the KEGG pathway of their KEGG reaction, so a group may be only a fragment of its pathway. Arrows are two-way because the pipeline did not curate directions.

- H(+) + nicotinamide + beta-D-ribose ⇌ beta-nicotinamide D-riboside + H2O in the intracellular. N-ribosylnicotinamide ribohydrolase (EC 3.2.2.1, 3.2.2.3), encoded by SAB2155c.
- H2O + beta-nicotinamide D-ribonucleotide ⇌ beta-nicotinamide D-riboside + phosphate in the intracellular. Nicotinamide ribonucleotide phosphohydrolase (EC 3.1.3.5), encoded by SAB0023 or MetaCyc_GJVS_910_MONOMER or MetaCyc_GJVS_25_MONOMER.
- H(+) + nicotinamide + alpha-D-ribose 1-phosphate(2-) ⇌ beta-nicotinamide D-riboside + phosphate in the intracellular. N-Ribosylnicotinamide:orthophosphate ribosyltransferase (EC 2.4.2.1), encoded by SAB0075 or SAB2022.
- H(+) + hydrogen peroxide + Iminoaspartate ⇌ dioxygen + L-aspartate(1-) in the intracellular. L-aspartate:oxygen oxidoreductase (EC 1.4.3.16), encoded by MetaCyc_GJVS_1034_MONOMER.
- Iminoaspartate + glycerone phosphate ⇌ 2 H2O + quinolinate(2-) + phosphate in the intracellular. glycerone phosphate:iminosuccinate alkyltransferase (cyclizing) (EC 2.5.1.72), no gene assigned.
- 2 H(+) + 5-phosphoribosyl diphosphate + quinolinate(2-) ⇌ diphosphate(3-) + CO(2) + nicotinate beta-D-ribonucleotide in the intracellular. Nicotinate-nucleotide:pyrophosphate phosphoribosyltransferase (carboxylating) (EC 2.4.2.19), no gene assigned.
- nicotinate beta-D-ribonucleotide + H2O ⇌ beta-D-ribosylnicotinate + phosphate in the intracellular. Nicotinate D-ribonucleotide phosphohydrolase (EC 3.1.3.5), encoded by SAB0023.
- H(+) + nicotinate + alpha-D-ribose 1-phosphate(2-) ⇌ beta-D-ribosylnicotinate + phosphate in the intracellular. Nicotinate D-ribonucleoside:orthophosphate ribosyltransferase (EC 2.4.2.1), encoded by SAB0075 or SAB2022.
- H(+) + nicotinate beta-D-ribonucleotide + ATP ⇌ diphosphate(3-) + deamido-NAD(2-) in the intracellular. ATP:nicotinamide-nucleotide adenylyltransferase (EC 2.7.7.1, 2.7.7.18), encoded by SAB1466c or MetaCyc_GJVS_1488_MONOMER.
- H(+) + diphosphate(3-) + AMP + NAD(+) ⇌ NH4(+) + ATP + deamido-NAD(2-) in the intracellular. deamido-NAD+:ammonia ligase (AMP-forming) (EC 6.3.1.5, 6.3.5.1), encoded by SAB1849c or MetaCyc_GJVS_1908_MONOMER.
- H2O + ATP + deamido-NAD(2-) + L-glutamine zwitterion ⇌ H(+) + diphosphate(3-) + AMP + NAD(+) + L-glutamate in the intracellular. Deamido-NAD+:L-glutamine amido-ligase (AMP-forming) (EC 6.3.1.5, 6.3.5.1), encoded by SAB1849c.
- H(+) + ATP + beta-nicotinamide D-ribonucleotide ⇌ diphosphate(3-) + NAD(+) in the intracellular. ATP:nicotinamide-nucleotide adenylyltransferase (EC 2.7.7.1, 2.7.7.18), encoded by SAB1466c.
- H(+) + NADP(+) + ADP ⇌ ATP + NAD(+) in the intracellular. ATP:NAD+ 2'-phosphotransferase (EC 2.7.1.23), encoded by SAB0873 or MetaCyc_GJVS_893_MONOMER.
- NADPH + NAD(+) ⇌ NADH(2-) + NADP(+) in the intracellular. NADPH:NAD+ oxidoreductase (EC 1.6.1.1, 1.6.1.2), encoded by SAB0873.
- H2O + NADP(+) ⇌ NAD(+) + phosphate in the intracellular. NADP+ 2'-phosphohydrolase (EC 3.1.3.-), encoded by MetaCyc_GJVS_246_MONOMER.
- H2O + NAD(+) ⇌ 2 H(+) + AMP + beta-nicotinamide D-ribonucleotide in the intracellular. NAD+ phosphohydrolase (EC 3.6.1.22, 3.6.1.9, 6.5.1.2), encoded by MetaCyc_GJVS_25_MONOMER.
- H(+) + nicotinate + 5-phosphoribosyl diphosphate ⇌ diphosphate(3-) + nicotinate beta-D-ribonucleotide in the intracellular. Nicotinate D-ribonucleotide:diphosphate phosphoribosyltransferase (EC 2.4.2.11), encoded by SAB1850c or MetaCyc_GJVS_1909_MONOMER.
- H2O + nicotinamide ⇌ NH4(+) + nicotinate in the intracellular. Nicotinamide amidohydrolase (EC 3.5.1.19), encoded by MetaCyc_GJVS_2082_MONOMER or MetaCyc_GJVS_1914_MONOMER.

Genes: SAB0023, SAB0075, SAB2022, SAB1466c, MetaCyc_GJVS_1488_MONOMER, SAB1849c, MetaCyc_GJVS_1908_MONOMER, SAB1850c, MetaCyc_GJVS_1909_MONOMER, MetaCyc_GJVS_910_MONOMER, MetaCyc_GJVS_25_MONOMER, SAB2155c, SAB0873, MetaCyc_GJVS_893_MONOMER, MetaCyc_GJVS_1034_MONOMER, MetaCyc_GJVS_2082_MONOMER, MetaCyc_GJVS_1914_MONOMER, MetaCyc_GJVS_246_MONOMER